One subsystem of AGORA2 Escherichia coli P0302308 13, a genome-scale metabolic model of Escherichia coli P0302308 13, version 2.01: 190 reactions and 28 genes (part 1 of 2).

1. 14-methyl-hexa-decanoyl-ACP[acyl-carrier-protein] transferase, EC 2.3.1.180
   14-methyl-hexa-decanoyl-ACP + Coenzyme A <-> acyl carrier protein + fa12coa,Anteiso-C17:0 CoA Anteisoheptadecanoyl-CoA  (cytosol)
   Genes: ECP030230813_RS08400

2. 2-methylbutanoyl-CoA[acyl-carrier-protein] transferase, EC 2.3.1.180
   2-methylbutanoyl-CoA(4-) + acyl carrier protein <-> 2-methylbutanoyl-ACP,2-methylbutyryl-ACP + Coenzyme A  (cytosol)
   Genes: ECP030230813_RS08400

3. 12-methyl-tetra-decanoyl-ACP[acyl-carrier-protein] transferase, EC 2.3.1.180
   12-methyl-tetra-decanoyl-ACP + Coenzyme A <-> acyl carrier protein + fa4coa,Anteiso-C15:0 CoA Anteisopentadecanoyl-CoA  (cytosol)
   Genes: ECP030230813_RS08400

4. 2-methylpropionyl-CoA[acyl-carrier-protein] transferase, EC 2.3.1.180
   acyl carrier protein + isobutyryl-CoA(4-) <-> 2-methylpropionyl-ACP,isobutyryl-ACP + Coenzyme A  (cytosol)
   Genes: ECP030230813_RS08400

5. 14-methyl-pentadecanoyl-ACP[acyl-carrier-protein] transferase, EC 2.3.1.180
   14-methyl-pentadecanoyl-ACP + Coenzyme A <-> acyl carrier protein + fa6coa,Iso-C16:0 CoA Isohexadecanoyl-CoA  (cytosol)
   Genes: ECP030230813_RS08400

6. 15-methyl-hexa-decanoyl-ACP[acyl-carrier-protein] transferase, EC 2.3.1.180
   15-methyl-hexa-decanoyl-ACP + Coenzyme A <-> acyl carrier protein + fa11coa, Iso-C17:0 CoA Isoheptadecanoyl-CoA  (cytosol)
   Genes: ECP030230813_RS08400

7. 13-methyl-tetra-decanoyl-ACP[acyl-carrier-protein] transferase, EC 2.3.1.180
   13-methyl-tetra-decanoyl-ACP + Coenzyme A <-> acyl carrier protein + fa3coa,Iso-C15:0 CoA Isopentadecanoyl-CoA  (cytosol)
   Genes: ECP030230813_RS08400

8. 12-methyl-tridecanoyl-ACP[acyl-carrier-protein] transferase, EC 2.3.1.180
   12-methyl-tridecanoyl-ACP + Coenzyme A <-> acyl carrier protein + fa1coa,Iso-C14:0 CoA Isotetradecanoyl-CoA  (cytosol)
   Genes: ECP030230813_RS08400

9. 3-methylbutanoyl-CoA[acyl-carrier-protein] transferase, EC 2.3.1.180
   acyl carrier protein + Isovaleryl-CoA <-> 3-methylbutanoyl-ACP,isovaleryl-ACP + Coenzyme A  (cytosol)
   Genes: ECP030230813_RS08400

10. hexadecanoyl-ACP[acyl-carrier-protein] transferase, EC 2.3.1.180
   Coenzyme A + Palmitoyl-ACP (n-C16:0ACP) <-> acyl carrier protein + Palmitoyl-CoA (n-C16:0CoA)  (cytosol)
   Genes: ECP030230813_RS08400

11. stearyl-ACP[acyl-carrier-protein] transferase, EC 2.3.1.180
   Coenzyme A + Octadecanoyl-ACP (n-C18:0ACP) <-> acyl carrier protein + Stearoyl-CoA (n-C18:0CoA)  (cytosol)
   Genes: ECP030230813_RS08400

12. tetradecanoyl-ACP[acyl-carrier-protein] transferase, EC 2.3.1.180
   Coenzyme A + Myristoyl-ACP (n-C14:0ACP) <-> acyl carrier protein + Tetradecanoyl-CoA (n-C14:0CoA)  (cytosol)
   Genes: ECP030230813_RS08400

13. myristoyl-1-acylglycerol-3-phosphate O-acyltransferase, EC 2.3.1.51
   1-tetradecanoyl-sn-glycerol 3-phosphate + Tetradecanoyl-CoA (n-C14:0CoA) -> Coenzyme A + 1,2-ditetradecanoyl-sn-glycerol 3-phosphate  (cytosol)
   Genes: ECP030230813_RS18615

14. CDP-diacylglycerol synthetase (n-C14:0), EC 2.7.7.41
   CTP + proton + 1,2-ditetradecanoyl-sn-glycerol 3-phosphate -> CDP-1,2-ditetradecanoylglycerol + Diphosphate  (cytosol)
   Genes: ECP030230813_RS03265 or ECP030230813_RS09935

15. CDP-Diacylglycerol pyrophostatase (n-C14:0), EC 3.6.1.26
   CDP-1,2-ditetradecanoylglycerol + Water -> CMP + 2 proton + 1,2-ditetradecanoyl-sn-glycerol 3-phosphate  (cytosol)
   Genes: ECP030230813_RS23300

16. Phosphatidylglycerol synthase (n-C14:0), EC 2.7.8.5
   CDP-1,2-ditetradecanoylglycerol + Glycerol 3-phosphate -> CMP + proton + Phosphatidylglycerophosphate (ditetradecanoyl, n-C14:0)  (cytosol)
   Genes: ECP030230813_RS12475 or ECP030230813_RS09930

17. phosphatidylglycerol phosphate phosphatase (n-C14:0), EC 3.1.3.27
   Water + Phosphatidylglycerophosphate (ditetradecanoyl, n-C14:0) -> Phosphatidylglycerol (ditetradecanoyl, n-C14:0) + hydrogenphosphate  (cytosol)
   Genes: ECP030230813_RS04605 or ECP030230813_RS09415

18. myristoyl-cardiolipin synthase, EC 2.7.8.-
   2 Phosphatidylglycerol (ditetradecanoyl, n-C14:0) <-> cardiolipin (tetratetradecanoyl, n-C14:0) + Glycerol  (cytosol)
   Genes: ECP030230813_RS09245 or ECP030230813_RS06580

19. palmitoyl-cardiolipin synthase, EC 2.7.8.-
   2 Phosphatidylglycerol (dihexadecanoyl, n-C16:0) <-> cardiolipin (tetrahexadecanoyl, n-C16:0) + Glycerol  (cytosol)
   Genes: ECP030230813_RS09245 or ECP030230813_RS06580

20. stearoyl-cardiolipin synthase, EC 2.7.8.-
   2 Phosphatidylglycerol (dioctadecanoyl, n-C18:0) <-> cardiolipin (tetraoctadecanoyl, n-C18:0) + Glycerol  (cytosol)
   Genes: ECP030230813_RS06580 or ECP030230813_RS09245

21. anteisopentadecanoyl-cardiolipin synthase, EC 2.7.8.-
   2 Phosphatidylglycerol (12-methyl-tetradecanoyl, anteiso-C15) <-> cardiolipin (12-methyl-tetradecanoyl, anteiso-C15) + Glycerol  (cytosol)
   Genes: ECP030230813_RS09245 or ECP030230813_RS06580

22. anteisoheptadecanoyl-cardiolipin synthase, EC 2.7.8.-
   2 Phosphatidylglycerol (14-methyl-hexadecanoyl, anteiso-C17) <-> cardiolipin (14-methyl-hexadecanoyl, anteiso-C17) + Glycerol  (cytosol)
   Genes: ECP030230813_RS06580 or ECP030230813_RS09245

23. isotetradecanoyl-cardiolipin synthase, EC 2.7.8.-
   2 Phosphatidylglycerol (12-methyltridecanoyl, iso-C14) <-> cardiolipin (12-methyl-tridecanoyl, iso-C14) + Glycerol  (cytosol)
   Genes: ECP030230813_RS09245 or ECP030230813_RS06580

24. isopentadecanoyl-cardiolipin synthase, EC 2.7.8.-
   2 Phosphatidylglycerol (13-methyltetradecanoyl, iso-C15) <-> cardiolipin (13-methyl-tetradecanoyl, iso-C15) + Glycerol  (cytosol)
   Genes: ECP030230813_RS09245 or ECP030230813_RS06580

25. isohexadecanoyl-cardiolipin synthase, EC 2.7.8.-
   2 Phosphatidylglycerol (14-methylpentadecanoyl, iso-C16) <-> cardiolipin (14-methyl-pentadecanoyl, iso-C16) + Glycerol  (cytosol)
   Genes: ECP030230813_RS06580 or ECP030230813_RS09245

26. isoheptadecanoyl-cardiolipin synthase, EC 2.7.8.-
   2 Phosphatidylglycerol (15-methyl-hexadecanoyl, iso-C17) <-> cardiolipin (15-methyl-hexadecanoyl, iso-C17) + Glycerol  (cytosol)
   Genes: ECP030230813_RS06580 or ECP030230813_RS09245

27. Glycerol dehydrogenase, EC 1.1.1.6
   Glycerol + Nicotinamide adenine dinucleotide -> glycerone + proton + Nicotinamide adenine dinucleotide - reduced  (cytosol)
   Genes: ECP030230813_RS05435 or ECP030230813_RS23480

28. Glycerol Kinase, EC 2.7.1.30
   ATP + Glycerol -> ADP + Glycerol 3-phosphate + proton  (cytosol)
   Genes: ECP030230813_RS23340

29. glycerol-3-phosphate acyltransferase (C12:0), EC 2.3.1.15
   Dodecanoyl-ACP (n-C12:0ACP) + Glycerol 3-phosphate -> 1-acyl-sn-glycerol 3-phosphate(2-) + acyl carrier protein  (cytosol)
   Genes: ECP030230813_RS23990 or (ECP030230813_RS08390 and ECP030230813_RS18815)

30. 1-tetradecanoyl-sn-glycerol 3-phosphate O-acyltransferase (n-C12:0), EC 2.3.1.51
   1-acyl-sn-glycerol 3-phosphate(2-) + Dodecanoyl-ACP (n-C12:0ACP) -> acyl carrier protein + 1,2-didodecanoyl-sn-glycerol 3-phosphate  (cytosol)
   Genes: ECP030230813_RS18615

31. CDP-diacylglycerol synthetase (n-C12:0), EC 2.7.7.41
   CTP + proton + 1,2-didodecanoyl-sn-glycerol 3-phosphate -> CDP-1,2-didodecanoylglycerol + Diphosphate  (cytosol)
   Genes: ECP030230813_RS03265 or ECP030230813_RS09935

32. CDP-Diacylglycerol pyrophostatase (n-C12:0), EC 3.6.1.26
   CDP-1,2-didodecanoylglycerol + Water -> CMP + 2 proton + 1,2-didodecanoyl-sn-glycerol 3-phosphate  (cytosol)
   Genes: ECP030230813_RS23300

33. Phosphatidylglycerol synthase (n-C12:0), EC 2.7.8.5
   CDP-1,2-didodecanoylglycerol + Glycerol 3-phosphate -> CMP + proton + Phosphatidylglycerophosphate (didodecanoyl, n-C12:0)  (cytosol)
   Genes: ECP030230813_RS12475 or ECP030230813_RS09930

34. phosphatidylglycerol phosphate phosphatase (n-C14:0), EC 3.1.3.27
   Water + Phosphatidylglycerophosphate (didodecanoyl, n-C12:0) -> Phosphatidylglycerol (didodecanoyl, n-C12:0) + hydrogenphosphate  (cytosol)
   Genes: ECP030230813_RS04605 or ECP030230813_RS09415

35. Phosphatidylserine syntase (n-C12:0), EC 2.7.8.8
   CDP-1,2-didodecanoylglycerol + L-serine -> CMP + proton + phosphatidylserine (didodecanoyl, n-C12:0)  (cytosol)
   Genes: ECP030230813_RS15790

36. Phosphatidylserine decarboxylase (n-C12:0), EC 4.1.1.65
   proton + phosphatidylserine (didodecanoyl, n-C12:0) -> Carbon dioxide + phosphatidylethanolamine (didodecanoyl, n-C12:0)  (cytosol)
   Genes: ECP030230813_RS24600

37. Lysophospholipase L1 (2-acylglycerophosphotidate, n-C12:0), EC 3.1.1.5
   1-acyl-sn-glycerol 3-phosphate(2-) + Water -> laurate + Glycerol 3-phosphate + proton  (cytosol)
   Genes: ECP030230813_RS22820

38. glycerol-3-phosphate acyltransferase (C14:0), EC 2.3.1.15
   Glycerol 3-phosphate + Myristoyl-ACP (n-C14:0ACP) -> 1-tetradecanoyl-sn-glycerol 3-phosphate + acyl carrier protein  (cytosol)
   Genes: ECP030230813_RS23990 or (ECP030230813_RS08390 and ECP030230813_RS18815)

39. 1-tetradecanoyl-sn-glycerol 3-phosphate O-acyltransferase (n-C14:0), EC 2.3.1.51
   1-tetradecanoyl-sn-glycerol 3-phosphate + Myristoyl-ACP (n-C14:0ACP) -> acyl carrier protein + 1,2-ditetradecanoyl-sn-glycerol 3-phosphate  (cytosol)
   Genes: ECP030230813_RS18615

40. Lysophospholipase L1 (2-acylglycerophosphotidate, n-C14:0), EC 3.1.1.5
   1-tetradecanoyl-sn-glycerol 3-phosphate + Water -> Glycerol 3-phosphate + proton + tetradecanoate (n-C14:0)  (cytosol)
   Genes: ECP030230813_RS22820

41. glycerol-3-phosphate acyltransferase (C14:1), EC 2.3.1.15
   Glycerol 3-phosphate + cis-tetradec-7-enoyl-[acyl-carrier protein] (n-C14:1) -> 1-tetradec-7-enoyl-sn-glycerol 3-phosphate + acyl carrier protein  (cytosol)
   Genes: ECP030230813_RS23990 or (ECP030230813_RS18815 and ECP030230813_RS08390)

42. 1-tetradec-7-enoyl-sn-glycerol 3-phosphate O-acyltransferase (n-C14:1), EC 2.3.1.51
   1-tetradec-7-enoyl-sn-glycerol 3-phosphate + cis-tetradec-7-enoyl-[acyl-carrier protein] (n-C14:1) -> acyl carrier protein + 1,2-ditetradec-7-enoyl-sn-glycerol 3-phosphate  (cytosol)
   Genes: ECP030230813_RS18615

43. CDP-diacylglycerol synthetase (n-C14:1), EC 2.7.7.41
   CTP + proton + 1,2-ditetradec-7-enoyl-sn-glycerol 3-phosphate -> CDP-1,2-ditetradec-7-enoylglycerol + Diphosphate  (cytosol)
   Genes: ECP030230813_RS09935 or ECP030230813_RS03265

44. CDP-Diacylglycerol pyrophostatase (n-C14:1), EC 3.6.1.26
   CDP-1,2-ditetradec-7-enoylglycerol + Water -> CMP + 2 proton + 1,2-ditetradec-7-enoyl-sn-glycerol 3-phosphate  (cytosol)
   Genes: ECP030230813_RS23300

45. Phosphatidylglycerol synthase (n-C14:1), EC 2.7.8.5
   CDP-1,2-ditetradec-7-enoylglycerol + Glycerol 3-phosphate -> CMP + proton + Phosphatidylglycerophosphate (ditetradec-7-enoyl, n-C14:1)  (cytosol)
   Genes: ECP030230813_RS12475 or ECP030230813_RS09930

46. phosphatidylglycerol phosphate phosphatase (n-C14:1), EC 3.1.3.27
   Water + Phosphatidylglycerophosphate (ditetradec-7-enoyl, n-C14:1) -> Phosphatidylglycerol (ditetradec-7-enoyl, n-C14:1) + hydrogenphosphate  (cytosol)
   Genes: ECP030230813_RS04605 or ECP030230813_RS09415

47. Phosphatidylserine syntase (n-C14:1), EC 2.7.8.8
   CDP-1,2-ditetradec-7-enoylglycerol + L-serine -> CMP + proton + phosphatidylserine (ditetradec-7-enoyl, n-C14:1)  (cytosol)
   Genes: ECP030230813_RS15790

48. Phosphatidylserine decarboxylase (n-C14:1), EC 4.1.1.65
   proton + phosphatidylserine (ditetradec-7-enoyl, n-C14:1) -> Carbon dioxide + phosphatidylethanolamine (ditetradec-7-enoyl, n-C14:1)  (cytosol)
   Genes: ECP030230813_RS24600

49. Lysophospholipase L1 (2-acylglycerophosphotidate, n-C14:1), EC 3.1.1.5
   1-tetradec-7-enoyl-sn-glycerol 3-phosphate + Water -> Glycerol 3-phosphate + proton + tetradecenoate (n-C14:1)  (cytosol)
   Genes: ECP030230813_RS22820

50. glycerol-3-phosphate acyltransferase (C16:0), EC 2.3.1.15
   Glycerol 3-phosphate + Palmitoyl-ACP (n-C16:0ACP) -> 1-hexadecanoyl-sn-glycerol 3-phosphate + acyl carrier protein  (cytosol)
   Genes: ECP030230813_RS23990 or (ECP030230813_RS18815 and ECP030230813_RS08390)

51. palmitoyl-1-acylglycerol-3-phosphate O-acyltransferase, EC 2.3.1.51
   1-hexadecanoyl-sn-glycerol 3-phosphate + Palmitoyl-CoA (n-C16:0CoA) -> Coenzyme A + 1,2-dihexadecanoyl-sn-glycerol 3-phosphate  (cytosol)
   Genes: ECP030230813_RS18615

52. CDP-diacylglycerol synthetase (n-C16:0), EC 2.7.7.41
   CTP + proton + 1,2-dihexadecanoyl-sn-glycerol 3-phosphate -> CDP-1,2-dihexadecanoylglycerol + Diphosphate  (cytosol)
   Genes: ECP030230813_RS03265 or ECP030230813_RS09935

53. CDP-Diacylglycerol pyrophostatase (n-C16:0), EC 3.6.1.26
   CDP-1,2-dihexadecanoylglycerol + Water -> CMP + 2 proton + 1,2-dihexadecanoyl-sn-glycerol 3-phosphate  (cytosol)
   Genes: ECP030230813_RS23300

54. Phosphatidylglycerol synthase (n-C16:0), EC 2.7.8.5
   CDP-1,2-dihexadecanoylglycerol + Glycerol 3-phosphate -> CMP + proton + Phosphatidylglycerophosphate (dihexadecanoyl, n-C16:0)  (cytosol)
   Genes: ECP030230813_RS09930 or ECP030230813_RS12475

55. phosphatidylglycerol phosphate phosphatase (n-C16:0), EC 3.1.3.27
   Water + Phosphatidylglycerophosphate (dihexadecanoyl, n-C16:0) -> Phosphatidylglycerol (dihexadecanoyl, n-C16:0) + hydrogenphosphate  (cytosol)
   Genes: ECP030230813_RS04605 or ECP030230813_RS09415

56. Phosphatidylserine syntase (n-C16:0), EC 2.7.8.8
   CDP-1,2-dihexadecanoylglycerol + L-serine -> CMP + proton + phosphatidylserine (dihexadecanoyl, n-C16:0)  (cytosol)
   Genes: ECP030230813_RS15790

57. Phosphatidylserine decarboxylase (n-C16:0), EC 4.1.1.65
   proton + phosphatidylserine (dihexadecanoyl, n-C16:0) -> Carbon dioxide + phosphatidylethanolamine (dihexadecanoyl, n-C16:0)  (cytosol)
   Genes: ECP030230813_RS24600

58. 1-hexadecanoyl-sn-glycerol 3-phosphate O-acyltransferase (n-C16:0), EC 2.3.1.51
   1-hexadecanoyl-sn-glycerol 3-phosphate + Palmitoyl-ACP (n-C16:0ACP) -> acyl carrier protein + 1,2-dihexadecanoyl-sn-glycerol 3-phosphate  (cytosol)
   Genes: ECP030230813_RS18615

59. Lysophospholipase L1 (2-acylglycerophosphotidate, n-C16:0), EC 3.1.1.5
   1-hexadecanoyl-sn-glycerol 3-phosphate + Water -> Glycerol 3-phosphate + proton + Hexadecanoate (n-C16:0)  (cytosol)
   Genes: ECP030230813_RS22820

60. glycerol-3-phosphate acyltransferase (C16:1), EC 2.3.1.15
   Glycerol 3-phosphate + cis-hexadec-9-enoyl-[acyl-carrier protein] (n-C16:1) -> 1-hexadec-9-enoyl-sn-glycerol 3-phosphate + acyl carrier protein  (cytosol)
   Genes: ECP030230813_RS23990 or (ECP030230813_RS08390 and ECP030230813_RS18815)

61. 1-hexadec-7-enoyl-sn-glycerol 3-phosphate O-acyltransferase (n-C16:1), EC 2.3.1.51
   1-hexadec-9-enoyl-sn-glycerol 3-phosphate + cis-hexadec-9-enoyl-[acyl-carrier protein] (n-C16:1) -> acyl carrier protein + 1,2-dihexadec-9-enoyl-sn-glycerol 3-phosphate  (cytosol)
   Genes: ECP030230813_RS18615

62. CDP-diacylglycerol synthetase (n-C16:1), EC 2.7.7.41
   CTP + proton + 1,2-dihexadec-9-enoyl-sn-glycerol 3-phosphate -> CDP-1,2-dihexadec-9-enoylglycerol + Diphosphate  (cytosol)
   Genes: ECP030230813_RS09935 or ECP030230813_RS03265

63. CDP-Diacylglycerol pyrophostatase (n-C16:1), EC 3.6.1.26
   CDP-1,2-dihexadec-9-enoylglycerol + Water -> CMP + 2 proton + 1,2-dihexadec-9-enoyl-sn-glycerol 3-phosphate  (cytosol)
   Genes: ECP030230813_RS23300

64. Phosphatidylglycerol synthase (n-C16:1), EC 2.7.8.5
   CDP-1,2-dihexadec-9-enoylglycerol + Glycerol 3-phosphate -> CMP + proton + Phosphatidylglycerophosphate (dihexadec-9-enoyl, n-C16:1)  (cytosol)
   Genes: ECP030230813_RS12475 or ECP030230813_RS09930

65. phosphatidylglycerol phosphate phosphatase (n-C16:1), EC 3.1.3.27
   Water + Phosphatidylglycerophosphate (dihexadec-9-enoyl, n-C16:1) -> Phosphatidylglycerol (dihexadec-9-enoyl, n-C16:1) + hydrogenphosphate  (cytosol)
   Genes: ECP030230813_RS04605 or ECP030230813_RS09415

66. Phosphatidylserine syntase (n-C16:1), EC 2.7.8.8
   CDP-1,2-dihexadec-9-enoylglycerol + L-serine -> CMP + proton + phosphatidylserine (dihexadec-9-enoyl, n-C16:1)  (cytosol)
   Genes: ECP030230813_RS15790

67. Phosphatidylserine decarboxylase (n-C16:1), EC 4.1.1.65
   proton + phosphatidylserine (dihexadec-9-enoyl, n-C16:1) -> Carbon dioxide + phosphatidylethanolamine (dihexadec-9enoyl, n-C16:1)  (cytosol)
   Genes: ECP030230813_RS24600

68. Lysophospholipase L1 (2-acylglycerophosphotidate, n-C16:1), EC 3.1.1.5
   1-hexadec-9-enoyl-sn-glycerol 3-phosphate + Water -> Glycerol 3-phosphate + proton + Hexadecenoate (n-C16:1)  (cytosol)
   Genes: ECP030230813_RS22820

69. glycerol-3-phosphate acyltransferase (C18:0), EC 2.3.1.15
   Glycerol 3-phosphate + Octadecanoyl-ACP (n-C18:0ACP) -> 1-octadecanoyl-sn-glycerol 3-phosphate + acyl carrier protein  (cytosol)
   Genes: ECP030230813_RS23990 or (ECP030230813_RS08390 and ECP030230813_RS18815)

70. stearoyl-1-acylglycerol-3-phosphate O-acyltransferase, EC 2.3.1.51
   1-octadecanoyl-sn-glycerol 3-phosphate + Stearoyl-CoA (n-C18:0CoA) -> Coenzyme A + 1,2-dioctadecanoyl-sn-glycerol 3-phosphate  (cytosol)
   Genes: ECP030230813_RS18615

71. CDP-diacylglycerol synthetase (n-C18:0), EC 2.7.7.41
   CTP + proton + 1,2-dioctadecanoyl-sn-glycerol 3-phosphate -> CDP-1,2-dioctadecanoylglycerol + Diphosphate  (cytosol)
   Genes: ECP030230813_RS09935 or ECP030230813_RS03265

72. CDP-Diacylglycerol pyrophostatase (n-C18:0), EC 3.6.1.26
   CDP-1,2-dioctadecanoylglycerol + Water -> CMP + 2 proton + 1,2-dioctadecanoyl-sn-glycerol 3-phosphate  (cytosol)
   Genes: ECP030230813_RS23300

73. Phosphatidylglycerol synthase (n-C18:0), EC 2.7.8.5
   CDP-1,2-dioctadecanoylglycerol + Glycerol 3-phosphate -> CMP + proton + Phosphatidylglycerophosphate (dioctadecanoyl, n-C18:0)  (cytosol)
   Genes: ECP030230813_RS12475 or ECP030230813_RS09930

74. phosphatidylglycerol phosphate phosphatase (n-C18:0), EC 3.1.3.27
   Water + Phosphatidylglycerophosphate (dioctadecanoyl, n-C18:0) -> Phosphatidylglycerol (dioctadecanoyl, n-C18:0) + hydrogenphosphate  (cytosol)
   Genes: ECP030230813_RS04605 or ECP030230813_RS09415

75. Phosphatidylserine syntase (n-C18:0), EC 2.7.8.8
   CDP-1,2-dioctadecanoylglycerol + L-serine -> CMP + proton + phosphatidylserine (dioctadecanoyl, n-C18:0)  (cytosol)
   Genes: ECP030230813_RS15790

76. Phosphatidylserine decarboxylase (n-C18:0), EC 4.1.1.65
   proton + phosphatidylserine (dioctadecanoyl, n-C18:0) -> Carbon dioxide + phosphatidylethanolamine (dioctadecanoyl, n-C18:0)  (cytosol)
   Genes: ECP030230813_RS24600

77. 1-octadecanoyl-sn-glycerol 3-phosphate O-acyltransferase (n-C18:0), EC 2.3.1.51
   1-octadecanoyl-sn-glycerol 3-phosphate + Octadecanoyl-ACP (n-C18:0ACP) -> acyl carrier protein + 1,2-dioctadecanoyl-sn-glycerol 3-phosphate  (cytosol)
   Genes: ECP030230813_RS18615

78. Lysophospholipase L1 (2-acylglycerophosphotidate, n-C18:0), EC 3.1.1.5
   1-octadecanoyl-sn-glycerol 3-phosphate + Water -> Glycerol 3-phosphate + proton + octadecanoate (n-C18:0)  (cytosol)
   Genes: ECP030230813_RS22820

79. glycerol-3-phosphate acyltransferase (C18:1), EC 2.3.1.15
   Glycerol 3-phosphate + cis-octadec-11-enoyl-[acyl-carrier protein] (n-C18:1) -> 1-octadec-11-enoyl-sn-glycerol 3-phosphate + acyl carrier protein  (cytosol)
   Genes: ECP030230813_RS23990 or (ECP030230813_RS08390 and ECP030230813_RS18815)

80. 1-octadec-7-enoyl-sn-glycerol 3-phosphate O-acyltransferase (n-C18:1), EC 2.3.1.51
   1-octadec-11-enoyl-sn-glycerol 3-phosphate + cis-octadec-11-enoyl-[acyl-carrier protein] (n-C18:1) -> acyl carrier protein + 1,2-dioctadec-11-enoyl-sn-glycerol 3-phosphate  (cytosol)
   Genes: ECP030230813_RS18615

81. CDP-diacylglycerol synthetase (n-C18:1), EC 2.7.7.41
   CTP + proton + 1,2-dioctadec-11-enoyl-sn-glycerol 3-phosphate -> CDP-1,2-dioctadec-11-enoylglycerol + Diphosphate  (cytosol)
   Genes: ECP030230813_RS03265 or ECP030230813_RS09935

82. CDP-Diacylglycerol pyrophostatase (n-C18:1), EC 3.6.1.26
   CDP-1,2-dioctadec-11-enoylglycerol + Water -> CMP + 2 proton + 1,2-dioctadec-11-enoyl-sn-glycerol 3-phosphate  (cytosol)
   Genes: ECP030230813_RS23300

83. Phosphatidylglycerol synthase (n-C18:1), EC 2.7.8.5
   CDP-1,2-dioctadec-11-enoylglycerol + Glycerol 3-phosphate -> CMP + proton + Phosphatidylglycerophosphate (dioctadec-11-enoyl, n-C18:1)  (cytosol)
   Genes: ECP030230813_RS12475 or ECP030230813_RS09930

84. phosphatidylglycerol phosphate phosphatase (n-C18:1), EC 3.1.3.27
   Water + Phosphatidylglycerophosphate (dioctadec-11-enoyl, n-C18:1) -> Phosphatidylglycerol (dioctadec-11-enoyl, n-C18:1) + hydrogenphosphate  (cytosol)
   Genes: ECP030230813_RS04605 or ECP030230813_RS09415

85. Phosphatidylserine syntase (n-C18:1), EC 2.7.8.8
   CDP-1,2-dioctadec-11-enoylglycerol + L-serine -> CMP + proton + phosphatidylserine (dioctadec-11-enoyl, n-C18:1)  (cytosol)
   Genes: ECP030230813_RS15790

86. Phosphatidylserine decarboxylase (n-C18:1), EC 4.1.1.65
   proton + phosphatidylserine (dioctadec-11-enoyl, n-C18:1) -> Carbon dioxide + phosphatidylethanolamine (dioctadec-11-enoyl, n-C18:1)  (cytosol)
   Genes: ECP030230813_RS24600

87. Lysophospholipase L1 (2-acylglycerophosphotidate, n-C18:1), EC 3.1.1.5
   1-octadec-11-enoyl-sn-glycerol 3-phosphate + Water -> Glycerol 3-phosphate + proton + octadecenoate (n-C18:1)  (cytosol)
   Genes: ECP030230813_RS22820

88. anteisopentadecanoyl-glycerol-3-phosphate O-acyltransferase, EC 2.3.1.15
   fa4coa,Anteiso-C15:0 CoA Anteisopentadecanoyl-CoA + Glycerol 3-phosphate + proton -> 1-anteisopentadecanoyl-sn-glycerol 3-phosphate (12-methyl-tetradecanoyl, anteiso-C15) + Coenzyme A  (cytosol)
   Genes: ECP030230813_RS23990 or (ECP030230813_RS18815 and ECP030230813_RS08390)

89. anteisopentadecanoyl-1-acylglycerol-3-phosphate O-acyltransferase, EC 2.3.1.51
   1-anteisopentadecanoyl-sn-glycerol 3-phosphate (12-methyl-tetradecanoyl, anteiso-C15) + fa4coa,Anteiso-C15:0 CoA Anteisopentadecanoyl-CoA -> Coenzyme A + proton + 1,2-dianteisopentadecanoyl-sn-glycerol 3-phosphate (12-methyl-tetradecanoyl, anteiso-C15)  (cytosol)
   Genes: ECP030230813_RS18615

90. anteisopentadecanoyl-phosphatidate cytidylyltransferase, EC 2.7.7.41
   CTP + proton + 1,2-dianteisopentadecanoyl-sn-glycerol 3-phosphate (12-methyl-tetradecanoyl, anteiso-C15) -> CDP-1,2-dianteisopentadecanoylglycerol (12-methyl-tetradecanoyl, anteiso-C15) + Diphosphate  (cytosol)
   Genes: ECP030230813_RS09935 or ECP030230813_RS03265

91. anteisopentadecanoyl-CDPdiacylglycerolsn-glycerol-3-phosphate 3-phosphatidyltransferase, EC 2.7.8.5
   CDP-1,2-dianteisopentadecanoylglycerol (12-methyl-tetradecanoyl, anteiso-C15) + Glycerol 3-phosphate -> CMP + proton + Phosphatidylglycerophosphate (12-methyl-tetradecanoyl, anteiso-C15)  (cytosol)
   Genes: ECP030230813_RS12475 or ECP030230813_RS09930

92. anteisopentadecanoyl-Phosphatidylglycerophosphate phosphohydrolase, EC 3.1.3.27
   Water + Phosphatidylglycerophosphate (12-methyl-tetradecanoyl, anteiso-C15) -> Phosphatidylglycerol (12-methyl-tetradecanoyl, anteiso-C15) + hydrogenphosphate  (cytosol)
   Genes: ECP030230813_RS04605 or ECP030230813_RS09415

93. anteisopentadecanoyl-CDPdiacylglycerol-serine O-phosphatidyltransferase, EC 2.7.8.8
   CDP-1,2-dianteisopentadecanoylglycerol (12-methyl-tetradecanoyl, anteiso-C15) + L-serine -> CMP + proton + Phosphatidylserine (12-methyl-tetradecanoyl, anteiso-C15)  (cytosol)
   Genes: ECP030230813_RS15790

94. anteisopentadecanoyl-phosphatidylserine decarboxylase, EC 4.1.1.65
   proton + Phosphatidylserine (12-methyl-tetradecanoyl, anteiso-C15) -> Carbon dioxide + Phosphatidylethanolamine (12-methyl-tetradecanoyl, anteiso-C15)  (cytosol)
   Genes: ECP030230813_RS24600

95. anteisoheptadecanoyl-glycerol-3-phosphate O-acyltransferase, EC 2.3.1.15
   fa12coa,Anteiso-C17:0 CoA Anteisoheptadecanoyl-CoA + Glycerol 3-phosphate -> 1-anteisoheptadecanoyl-sn-glycerol 3-phosphate (14-methyl-hexadecanoyl, anteiso-C17) + Coenzyme A  (cytosol)
   Genes: ECP030230813_RS23990 or (ECP030230813_RS18815 and ECP030230813_RS08390)

96. anteisoheptadecanoyl-1-acylglycerol-3-phosphate O-acyltransferase, EC 2.3.1.51
   1-anteisoheptadecanoyl-sn-glycerol 3-phosphate (14-methyl-hexadecanoyl, anteiso-C17) + fa12coa,Anteiso-C17:0 CoA Anteisoheptadecanoyl-CoA -> Coenzyme A + 1,2-dianteisoheptadecanoyl-sn-glycerol 3-phosphate (14-methyl-hexadecanoyl, anteiso-C17)  (cytosol)
   Genes: ECP030230813_RS18615

97. anteisoheptadecanoyl-phosphatidate cytidylyltransferase, EC 2.7.7.41
   CTP + proton + 1,2-dianteisoheptadecanoyl-sn-glycerol 3-phosphate (14-methyl-hexadecanoyl, anteiso-C17) -> CDP-1,2-dianteisoheptadecanoylglycerol (14-methyl-hexadecanoyl, anteiso-C17) + Diphosphate  (cytosol)
   Genes: ECP030230813_RS03265 or ECP030230813_RS09935

98. anteisoheptadecanoyl-CDPdiacylglycerolsn-glycerol-3-phosphate 3-phosphatidyltransferase, EC 2.7.8.5
   CDP-1,2-dianteisoheptadecanoylglycerol (14-methyl-hexadecanoyl, anteiso-C17) + Glycerol 3-phosphate -> CMP + proton + Phosphatidylglycerophosphate (14-methyl-hexadecanoyl, anteiso-C17)  (cytosol)
   Genes: ECP030230813_RS09930 or ECP030230813_RS12475

Subsystem: Glycerophospholipid metabolism